One subsystem of B_wexlerae (DriesClose/Validation-PaRMMoSaHN), a genome-scale metabolic model of an organism or community that the file does not name: 3 reactions and 1 gene.

reaction | equation | compartment | EC | gene rule | PMID
hydrogen-peroxide:hydrogen-peroxide oxidoreductase | 2 H2O2 → 2 H2O + O2 | cytosol | 1.11.1.6, 1.11.1.21 | KMAKEL_02865 | -
methanol:hydrogen-peroxide oxidoreductase | H2O2 + Methanol → 2 H2O + Formaldehyde | cytosol | 1.11.1.6, 1.11.1.21 | KMAKEL_02865 | -
Hydorogen-peroxide:hydrogen-peroxide oxidoreductase | 4 O2 + 2 3-Hydroxyanthranilate → 2 H+ + 2 H2O2 + 2 O2- + Cinnavalininate | cytosol | 1.11.1.6, 1.11.1.21 | KMAKEL_02865 | -

Subsystem: superoxide radicals degradation